One subsystem of AGORA2 Ruminococcaceae nov ERR1022445, a genome-scale metabolic model of Ruminococcaceae nov ERR1022445, version 2.01: 22 reactions and 13 genes.

1. (R)-2,3-Dihydroxy-3-methylpentanoate:NADP+ oxidoreductase, EC 1.1.1.86
   (R)-2,3-Dihydroxy-3-methylpentanoate + Nicotinamide adenine dinucleotide phosphate <=> (R)-3-Hydroxy-3-methyl-2-oxopentanoate + proton + Nicotinamide adenine dinucleotide phosphate - reduced  (cytosol)
   Genes: ERR1022445.contigs.RAST.CDS.2572

2. (S)-2-Aceto-2-hydroxybutanoate isomerase, EC 1.1.1.86, 5.4.99.3
   (S)-2-Aceto-2-hydroxybutanoate <=> (R)-3-Hydroxy-3-methyl-2-oxopentanoate  (cytosol)
   Genes: ERR1022445.contigs.RAST.CDS.2572

3. acyl-CoA dehydrogenase (Isobutiryl-CoA), EC 1.3.8.1
   2 isobutyryl-CoA(4-) + O2 => 2 2-Methylprop-2-enoyl-CoA + 2 Water  (cytosol)
   Genes: ERR1022445.contigs.RAST.CDS.1454

4. dihydroxy-acid dehydratase (2,3-dihydroxy-3-methylbutanoate), EC 4.2.1.9
   (R)-2,3-Dihydroxy-3-methylbutanoate => 3-methyl-2-oxobutanoate + Water  (cytosol)
   Genes: ERR1022445.contigs.RAST.CDS.2539

5. 3-methyl-2-oxobutanoate synthase, EC 2.3.3.13, 4.1.3.12
   3-Carboxy-3-hydroxy-4-methylpentanoate + Coenzyme A + proton <=> 3-methyl-2-oxobutanoate + Acetyl-CoA + Water  (cytosol)
   Genes: ERR1022445.contigs.RAST.CDS.2906

6. Valine Transaminase, EC 2.6.1.42, 2.6.1.6
   2-Oxoglutarate + L-valine <=> 3-methyl-2-oxobutanoate + L-glutamate  (cytosol)
   Genes: ERR1022445.contigs.RAST.CDS.1980

7. Isoleucine Transaminase, EC 2.6.1.42
   2-Oxoglutarate + L-isoleucine <=> 3-methyl-2-oxopentanoate + L-glutamate  (cytosol)
   Genes: ERR1022445.contigs.RAST.CDS.1980

8. 2-oxoisovalerate dehydrogenase (acylating; 3-methyl-2-oxopentanoate), EC 1.2.1.25
   3-methyl-2-oxopentanoate + Coenzyme A + Nicotinamide adenine dinucleotide => 2-methylbutanoyl-CoA(4-) + Carbon dioxide + Nicotinamide adenine dinucleotide - reduced  (cytosol)

9. (S)-2-methylbutanoyl-CoA:oxygen 2,3-oxidoreductase, EC 1.3.8.1
   2 2-methylbutanoyl-CoA(4-) + O2 => 2 2-methylcrotonoyl-CoA(4-) + 2 Water  (cytosol)
   Genes: ERR1022445.contigs.RAST.CDS.1454

10. Leucine Transaminase, EC 2.6.1.42, 2.6.1.6, 2.6.1.67
   2-Oxoglutarate + L-leucine <=> 4-methyl-2-oxopentanoate + L-glutamate  (cytosol)
   Genes: ERR1022445.contigs.RAST.CDS.1980

11. 2-oxoisovalerate dehydrogenase (acylating; 4-methyl-2-oxopentaoate), EC 1.2.1.25
   4-methyl-2-oxopentanoate + Coenzyme A + Nicotinamide adenine dinucleotide <=> Carbon dioxide + Isovaleryl-CoA + Nicotinamide adenine dinucleotide - reduced  (cytosol)

12. Dihydroxy-acid dehydratase (2,3-dihydroxy-3-methylpentanoate), EC 4.2.1.9
   (R)-2,3-Dihydroxy-3-methylpentanoate => 3-methyl-2-oxopentanoate + Water  (cytosol)
   Genes: ERR1022445.contigs.RAST.CDS.2539

13. 3-isopropylmalate dehydrogenase (EC 1.1.1.85)
   3-Carboxy-2-hydroxy-4-methylpentanoate + Nicotinamide adenine dinucleotide <=> 3-Carboxy-4-methyl-2-oxopentanoate + proton + Nicotinamide adenine dinucleotide - reduced  (cytosol)
   Genes: ERR1022445.contigs.RAST.CDS.4014

14. 3-isopropylmalate dehydratase, EC 4.2.1.33
   3-Carboxy-2-hydroxy-4-methylpentanoate <=> 2-Isopropylmaleate + Water  (cytosol)
   Genes: ERR1022445.contigs.RAST.CDS.4013 or ERR1022445.contigs.RAST.CDS.4012 or (ERR1022445.contigs.RAST.CDS.4012 and ERR1022445.contigs.RAST.CDS.4013)

15. 2-isopropylmalate hydratase, EC 4.2.1.33
   2-Isopropylmaleate + Water <=> 3-Carboxy-3-hydroxy-4-methylpentanoate  (cytosol)
   Genes: ERR1022445.contigs.RAST.CDS.4013 or ERR1022445.contigs.RAST.CDS.4012 or (ERR1022445.contigs.RAST.CDS.4013 and ERR1022445.contigs.RAST.CDS.4012)

16. ketol-acid reductoisomerase (2,3-dihydroxy-3-methylbutanoate), EC 1.1.1.86
   (R)-2,3-Dihydroxy-3-methylbutanoate + Nicotinamide adenine dinucleotide phosphate <=> (S)-2-Acetolactate + proton + Nicotinamide adenine dinucleotide phosphate - reduced  (cytosol)
   Genes: ERR1022445.contigs.RAST.CDS.2572

17. 2-Acetolactate pyruvate-lyase (carboxylating), EC 2.2.1.6
   (S)-2-Acetolactate + Thiamine diphosphate <=> Hydroxy ethyl Thiamin diphosphate + Pyruvate  (cytosol)
   Genes: (ERR1022445.contigs.RAST.CDS.2569 or ERR1022445.contigs.RAST.CDS.2571) and (ERR1022445.contigs.RAST.CDS.2568 or ERR1022445.contigs.RAST.CDS.2570)

18. (S)-2-Aceto-2-hydroxybutanoate pyruvate-lyase (carboxylating), EC 2.2.1.6
   2-Oxobutanoate + Hydroxy ethyl Thiamin diphosphate <=> (S)-2-Aceto-2-hydroxybutanoate + Thiamine diphosphate  (cytosol)
   Genes: (ERR1022445.contigs.RAST.CDS.2570 or ERR1022445.contigs.RAST.CDS.2568) and (ERR1022445.contigs.RAST.CDS.2569 or ERR1022445.contigs.RAST.CDS.2571)

19. pyruvatethiamin diphosphate acetaldehydetransferase, EC 2.2.1.6
   proton + Pyruvate + Thiamine diphosphate => Carbon dioxide + Hydroxy ethyl Thiamin diphosphate  (cytosol)
   Genes: (ERR1022445.contigs.RAST.CDS.2569 or ERR1022445.contigs.RAST.CDS.2571) and (ERR1022445.contigs.RAST.CDS.2570 or ERR1022445.contigs.RAST.CDS.2568)

20. (S)-2-Acetolactate isomerase, EC 5.4.99.3, 1.1.1.86
   (S)-2-Acetolactate <=> 2-Oxo-3-hydroxyisovalerate  (cytosol)
   Genes: ERR1022445.contigs.RAST.CDS.2572

21. ketol-acid reductoisomerase (2,3-dihydroxy-3-methylbutanoate), EC 1.1.1.86
   (R)-2,3-Dihydroxy-3-methylbutanoate + Nicotinamide adenine dinucleotide phosphate <=> 2-Oxo-3-hydroxyisovalerate + proton + Nicotinamide adenine dinucleotide phosphate - reduced  (cytosol)
   Genes: ERR1022445.contigs.RAST.CDS.2572

22. 2-Methylacetyl-CoA thiolase, EC 2.3.1.16
   2-methylacetoacetyl-CoA(4-) + Coenzyme A => Acetyl-CoA + Propanoyl-CoA  (cytosol)
   Genes: ERR1022445.contigs.RAST.CDS.1188

Genes: ERR1022445.contigs.RAST.CDS.2572, ERR1022445.contigs.RAST.CDS.2906, ERR1022445.contigs.RAST.CDS.2570, ERR1022445.contigs.RAST.CDS.2568, ERR1022445.contigs.RAST.CDS.2569, ERR1022445.contigs.RAST.CDS.2571, ERR1022445.contigs.RAST.CDS.1454, ERR1022445.contigs.RAST.CDS.2539, ERR1022445.contigs.RAST.CDS.1980, ERR1022445.contigs.RAST.CDS.4014, ERR1022445.contigs.RAST.CDS.4013, ERR1022445.contigs.RAST.CDS.4012, ERR1022445.contigs.RAST.CDS.1188

Subsystem: Valine, leucine, and isoleucine metabolism